One subsystem of GCA_002959915.1 (dienerlab/2026_strain_course), a genome-scale metabolic model of an organism or community that the file does not name: 9 reactions and 1 gene.

1. (3R)-3-Hydroxyacyl-CoA:NADP+ oxidoreductase, EC 1.1.1.36
   NADP + (R)-3-Hydroxyacyl-CoA ⇌ H+ + NADPH + 3-Oxoacyl-CoA  (cytosol)
   Genes: PPDE01000005_1_79

2. 3_Hydroxybutyryl_CoA_reductase, EC 1.1.1.36
   NAD + M_3_Hydroxybutyryl_CoA ⇌ 2 H+ + NADH + Acetoacetyl-CoA  (cytosol)
   Genes: PPDE01000005_1_79

3. (R)-3-Hydroxybutanoyl-CoA:NADP+ oxidoreductase, EC 1.1.1.36
   H+ + NADPH + Acetoacetyl-CoA → NADP + (R)-3-Hydroxybutanoyl-CoA  (cytosol)
   Genes: PPDE01000005_1_79

4. (S)-3-Hydroxybutanoyl-CoA:NADP+ oxidoreductase, EC 1.1.1.36
   2 H+ + NADPH + Acetoacetyl-CoA → NADP + 3-Hydroxybutanoyl-CoA  (cytosol)
   Genes: PPDE01000005_1_79

5. (3R)-3-Hydroxyacyl-CoA:NADP+ oxidoreductase, EC 1.1.1.36
   H+ + NADPH + 3-Oxodecanoyl-CoA ⇌ NADP + (R)-Hydroxydecanoyl-CoA  (cytosol)
   Genes: PPDE01000005_1_79

6. (R)-Hydroxyacyl-CoA:NADP oxidoreductase, EC 1.1.1.36
   H+ + NADPH + 3-Oxododecanoyl-CoA ⇌ NADP + (R)-3-Hydroxydodecanoyl-CoA  (cytosol)
   Genes: PPDE01000005_1_79

7. (3R)-3-Hydroxyacyl-CoA:NADP+ oxidoreductase, EC 1.1.1.36
   H+ + NADPH + 3-Oxotetradecanoyl-CoA ⇌ NADP + (R)-3-hydroxytetradecanoyl-coa  (cytosol)
   Genes: PPDE01000005_1_79

8. (3R)-3-Hydroxyacyl-CoA:NADP+ oxidoreductase, EC 1.1.1.36
   H+ + NADPH + 3-Oxohexanoyl-CoA ⇌ NADP + (R)-Hydroxyhexanoyl-CoA  (cytosol)
   Genes: PPDE01000005_1_79

9. (3R)-3-Hydroxyacyl-CoA:NADP+ oxidoreductase, EC 1.1.1.36
   H+ + NADPH + 3-Oxooctanoyl-CoA ⇌ NADP + (R)-Hydroxyoctanoyl-CoA  (cytosol)
   Genes: PPDE01000005_1_79

Subsystem: PWY-8425